iCTH665 (maranasgroup/iCTH669): Glycine and Serine Metabolism
Organism: an organism or community that the file does not name
4 reactions and 5 genes.
The model file names no subsystems; reactions are grouped by the subsystem or pathway that their identifiers have in BiGG, VMH, KEGG or MetaCyc, so a group may be only a fragment of its pathway.

1. Glycine C-acetyltransferase (GLYAT), EC 2.3.1.29
   Acetyl CoA c + Glycine_c ⇌ L 2 Amino acetoacetate c + CoA_c  (cytosol)
   Genes: GenBank_8__amino__7__oxononanoate_synthase_Clo1313_2210
   KEGG R00371

2. Glycine hydroxymethyltransferase, reversible (GHMT2r), EC 2.1.2.1
   Glycine_c + H2O_c + 5 10 Methylenetetrahydrofolate c ⇌ L Serine c + Tetrahydrofolate_c  (cytosol)
   Genes: GenBank_Glycine_hydroxymethyltransferase_Clo1313_1155
   Rhea 15481, 15482, 15483, 15484; KEGG R00945; MetaNetX MNXR2619

3. Glycerate kinase (GLYCK2), EC 2.7.1.31, 2.7.1.-
   ATP_c + Glycerate_c → 2 Phospho D glycerate c + ADP_c + H plus c  (cytosol)
   Genes: GenBank_glycerate_kinase_Clo1313_2359
   KEGG R08572

4. Homoserine dehydrogenase  NADH   irreversible (HSDxi), EC 1.1.1.3
   L Aspartate4 semialdehyde c + H plus c + NADH_c → L Homoserine c + NAD_c  (cytosol)
   Genes: GenBank_homoserine_dehydrogenase_Clo1313_1938 or GenBank_homoserine_dehydrogenase_Clo1313_0872
   Rhea 15757, 15758, 15759, 15760; KEGG R01773; MetaNetX MNXR3044